Glyoxylate and dicarboxylate metabolism - Nostoc sp. ATCC 53789
KEGG pathway nost00630
Organism: Nostoc sp. ATCC 53789 (Prokaryotes > Bacteria > Cyanobacteriota > Nostoc)
The steps and any description are KEGG's general ones. This genome's genes are matched to them by orthology.
Class: Metabolism > Carbohydrate metabolism

Photorespiration (module M00532, partly present)
Step 1: D-Ribulose 1,5-bisphosphate => 2-Phosphoglycolate + 3-Phospho-D-glycerate. D-Ribulose 1,5-bisphosphate + Oxygen <=> 3-Phospho-D-glycerate + 2-Phosphoglycolate (R03140, EC 4.1.1.39). Catalysed by ribulose-bisphosphate carboxylase large chain: GJB62_19145; ribulose-bisphosphate carboxylase small chain: GJB62_19135.
Step 2: 2-Phosphoglycolate => Glycolate. 2-Phosphoglycolate + H2O <=> Glycolate + Orthophosphate (R01334, EC 3.1.3.18). Catalysed by phosphoglycolate phosphatase: GJB62_22655.
Step 3: Glycolate + Oxygen <=> Glyoxylate + Hydrogen peroxide (R00475, EC 1.1.3.15). Catalysed by glycolate dehydrogenase FAD-linked subunit: glcD (GJB62_10595); glycolate dehydrogenase FAD-binding subunit: GJB62_06625; glycolate dehydrogenase iron-sulfur subunit: GJB62_06630.
Step 4: Hydrogen peroxide => Oxygen. 2 Hydrogen peroxide <=> Oxygen + 2 H2O (R00009, EC 1.11.1.6). Catalysed by catalase: GJB62_08435.
Step 5: From the product of step 3: Glyoxylate + L-Glutamate => 2-Oxoglutarate + Glycine. Glycine + 2-Oxoglutarate <=> Glyoxylate + L-Glutamate (R00372, EC 2.6.1.44). Catalysed by alanine-glyoxylate transaminase / serine-glyoxylate transaminase / serine-pyruvate transaminase: GJB62_21205.
  Alternative to step 5: Glyoxylate => Glycine. L-Alanine + Glyoxylate <=> Pyruvate + Glycine (R00369, EC 2.6.1.44). Catalysed by alanine-glyoxylate transaminase / serine-glyoxylate transaminase / serine-pyruvate transaminase: GJB62_21205.
Step 6: Glycine => L-Serine. 5,10-Methylenetetrahydrofolate + Glycine + H2O <=> Tetrahydrofolate + L-Serine (R00945, EC 2.1.2.1). Catalysed by glycine hydroxymethyltransferase: GJB62_22410.
Step 7: L-Serine + Glyoxylate <=> Hydroxypyruvate + Glycine (R00588, EC 2.6.1.45). Catalysed by alanine-glyoxylate transaminase / serine-glyoxylate transaminase / serine-pyruvate transaminase: GJB62_21205.
Step 8: Hydroxypyruvate => D-Glycerate. Reaction R01388 or R01392. No gene is listed for this step.
Step 9: D-Glycerate => 3-Phospho-D-glycerate. ATP + D-Glycerate <=> ADP + 3-Phospho-D-glycerate (R01514, EC 2.7.1.31). Catalysed by D-glycerate 3-kinase: GJB62_13285.
Step 10: From the product of step 7: Glycine => Ammonia. Glycine + Tetrahydrofolate + NAD+ <=> 5,10-Methylenetetrahydrofolate + Ammonia + CO2 + NADH + H+ (R01221, EC 1.4.1.27). Catalysed by glycine cleavage system P protein (glycine dehydrogenase): gcvP (GJB62_17700); dihydrolipoyl dehydrogenase: lpdA (GJB62_19225); glycine cleavage system T protein (aminomethyltransferase): gcvT (GJB62_17710); glycine cleavage system H protein: gcvH (GJB62_17705).

Glyoxylate cycle (module M00012, partly present)
Step 1: Acetyl-CoA + Oxaloacetate <=> Citrate. Citrate + CoA <=> Acetyl-CoA + H2O + Oxaloacetate (R00351, EC 2.3.3.5). Catalysed by 2-methylcitrate synthase: GJB62_11395.
Step 2: Citrate <=> cis-Aconitate. Citrate <=> cis-Aconitate + H2O (R01325, EC 4.2.1.3). Catalysed by aconitate hydratase 2 / 2-methylisocitrate dehydratase: acnB (GJB62_04170).
Step 3: cis-Aconitate <=> Isocitrate. Isocitrate <=> cis-Aconitate + H2O (R01900, EC 4.2.1.3). Catalysed by aconitate hydratase 2 / 2-methylisocitrate dehydratase: acnB.
Step 4: Isocitrate => Glyoxylate. Reaction R00479. No gene is listed for this step.
Step 5: Acetyl-CoA + Glyoxylate => (S)-Malate. Reaction R00472 or R00473 then R10612. No gene is listed for this step.
Step 6: (S)-Malate <=> Oxaloacetate. (S)-Malate + NAD+ <=> Oxaloacetate + NADH + H+ (R00342, EC 1.1.1.37). Catalysed by malate dehydrogenase: mdh (GJB62_18475).

Further reactions
  Glycolate => Glyoxylate. Glycolate + Acceptor <=> Glyoxylate + Reduced acceptor (R00476, EC 1.1.99.14). Catalysed by glycolate dehydrogenase FAD-linked subunit: glcD; glycolate dehydrogenase FAD-binding subunit: GJB62_06625; glycolate dehydrogenase iron-sulfur subunit: GJB62_06630.
  L-Glutamate => L-Glutamine. ATP + L-Glutamate + Ammonia <=> ADP + Orthophosphate + L-Glutamine (R00253, EC 6.3.1.2). Catalysed by glutamine synthetase: GJB62_00020, glnA (GJB62_15170).
  L-Glutamine + 2-Oxoglutarate => L-Glutamate. 2 L-Glutamate + 2 Oxidized ferredoxin <=> L-Glutamine + 2-Oxoglutarate + 2 Reduced ferredoxin + 2 H+ (R00021, EC 1.4.7.1). Catalysed by glutamate synthase (ferredoxin): gltB (GJB62_18210).
  Acetate => Acetyl-CoA. ATP + Acetate + CoA <=> AMP + Diphosphate + Acetyl-CoA (R00235, EC 6.2.1.1). Catalysed by acetyl-CoA synthetase: acs (GJB62_09425).
  4-Hydroxy-2-oxoglutarate <=> Pyruvate + Glyoxylate (R00470, EC 4.1.3.42). Catalysed by 2-dehydro-3-deoxyphosphogluconate aldolase / (4S)-4-hydroxy-2-oxoglutarate aldolase: GJB62_16420.
  N-Formylderivatives => Formate. 10-Formyltetrahydrofolate + H2O <=> Formate + Tetrahydrofolate (R00944, EC 3.5.1.10). Catalysed by formyltetrahydrofolate deformylase: purU (GJB62_25840).

Modules complete in this genome
  Glycine cleavage system (M00621)
